717960.3 (emmamglass/Bacterial_Pathogens_GENRE_Database): Lipopolysaccharide biosynthesis
Organism: Faecalitalea cylindroides T2-87
7 reactions and 5 genes.
The model file names no subsystems; reactions are grouped by the subsystem or pathway that their identifiers have in BiGG, VMH, KEGG or MetaCyc, so a group may be only a fragment of its pathway.
Gene identifiers with a prefix, such as btrh:F543_17070, appear to be sequence matches in KEGG and can belong to other species.

1. Endotoxin Synthesis (myristoyl transferase), EC 2.3.1.-
   kdo2-lipid a + ACP <=> Lauroyl-KDO2-lipid IV(A) + Myristoyl-ACP  (cytosol)
   Genes: btrh:F543_17070

2. D-Glycero-Alpha-D-Manno-Heptose 1,7-Bisphosphate 7-Phosphohydrolase, EC 3.1.3.83
   (5R)-5-[(1R)-1-hydroxy-2-(phosphonatooxy)ethyl]-1-O-phosphonato-alpha-D-lyxopyranose + H2O <=> 1-O-phosphonato-D-glycero-alpha-D-manno-heptopyranose + Phosphate  (cytosol)
   Genes: euc:EC1_11980

3. Udp-2,3-Bis(3-Hydroxytetradecanoyl)Glucosamine:2,3-Bis-(3-Hydroxytetradecanoyl)-Alpha-D-Glucosaminyl-1-Phosphate 2,3-Bis(3-Hydroxytetradecanoyl)-Glucosaminyltransferase, EC 2.4.1.182
   UDP-2,3-bis(3-hydroxytetradecanoyl)glucosamine + Lipid X <=> Lipid A disaccharide + UDP  (cytosol)
   Genes: bacc:BRDCF_p905

4. D-glycero-D-manno-heptose 7-phosphate kinase, EC 2.7.1.167
   D-Glycero-D-manno-heptose7-phosphate + ATP <=> ADP + H+ + D-Glycero-D-manno-heptose1-7-bisphosphate  (cytosol)
   Genes: amic:Ami3637_06355

5. D-Glycero-Beta-D-Manno-Heptose 1,7-Bisphosphate 7-Phosphohydrolase, EC 3.1.3.82
   D-Glycero-D-manno-heptose1-7-bisphosphate + H2O <=> D-Glycero-D-manno-heptose1-phosphate + Phosphate  (cytosol)
   Genes: euc:EC1_11980

6. D-glycero-D-manno-hepose 1-phosphate adenyltransferase, EC 2.7.7.70
   ATP + D-Glycero-D-manno-heptose1-phosphate => ADP-D-glycero-D-manno-heptose + PPi  (cytosol)
   Genes: amic:Ami3637_06355

7. CTP:3-deoxy-D-manno-octulosonate cytidylyltransferase, EC 2.7.7.38
   KDO + CTP => CMP-KDO + PPi + H+  (cytosol)
   Genes: lyj:FKV23_08795

Genes: btrh:F543_17070, euc:EC1_11980, bacc:BRDCF_p905, amic:Ami3637_06355, lyj:FKV23_08795